Retinol metabolism in Lactiplantibacillus plantarum
Subsystem of Lactobacillus plantarum strain JSA22 (Tjmoutinho/Lactobacillus), a genome-scale metabolic model of Lactiplantibacillus plantarum. It holds 4 reactions and 6 genes.
The model file names no subsystems; reactions are grouped by the subsystem or pathway that their identifiers have in BiGG, VMH, KEGG or MetaCyc, so a group may be only a fragment of its pathway.

1. Palmitoyl-CoA:retinol O-acyltransferase (rxn01701_c), EC 2.3.1.76
   Palmitoyl-CoA + Retinol ⇌ CoA + Retinol palmitate  (cytosol)
   Genes: 1590_._306_._peg_._797

2. Acyl-CoA:retinol O-acyltransferase (rxn06160_c), EC 2.3.1.76
   Retinol + Acyl-CoA ⇌ CoA + H+ + Retinyl ester  (cytosol)
   Genes: 1590_._306_._peg_._797

3. Retinol:NAD+ oxidoreductase (rxn01530_c), EC 1.1.1.1, 1.1.1.105
   NAD + Retinol ⇌ NADH + H+ + Retinal  (cytosol)
   Genes: 1590_._306_._peg_._1583 or 1590_._306_._peg_._2610 or 1590_._306_._peg_._2772 or 1590_._306_._peg_._316 or 1590_._306_._peg_._3298

4. Palmitoyl-CoA:retinol O-acyltransferase (rxn11892_c), EC 2.3.1.76
   Palmitoyl-CoA + 11-cis-Retinol ⇌ CoA + 11-cis-Retinyl palmitate  (cytosol)
   Genes: 1590_._306_._peg_._797